Valine, leucine, and isoleucine metabolism in an organism or community that the file does not name
Subsystem of iSG_2 (TrinhLab/ctherm-gem), a genome-scale metabolic model of an organism or community that the file does not name. It holds 12 reactions and 10 genes.
The model file names no subsystems; reactions are grouped by the subsystem or pathway that their identifiers have in BiGG, VMH, KEGG or MetaCyc, so a group may be only a fragment of its pathway.

1. Acetolactate synthase, EC 2.2.1.6
   H+ + 2 Pyruvate => 2-Acetolactate + CO2  (cytosol)
   Genes: (ilvB and CLO1313_RS00535) or ilvB

2. Ketol-acid reductoisomerase (2,3-dihydroxy-3-methylbutanoate), EC 1.1.1.383, 1.1.1.86
   2-Acetolactate + H+ + NADPH => 2,3-Dihydroxy-3-methylbutanoate + NADP+  (cytosol)
   Genes: CLO1313_RS00540

3. Dihydroxy-acid dehydratase (2,3-dihydroxy-3-methylbutanoate), EC 4.2.1.9
   2,3-Dihydroxy-3-methylbutanoate => 3-Methyl-2-oxobutanoate + H2O  (cytosol)
   Genes: ilvD

4. 2-isopropylmalate synthase, EC 2.3.3.13
   3-Methyl-2-oxobutanoate + Acetyl-CoA + H2O => 3-Carboxy-3-hydroxy-4-methylpentanoate + CoA + H+  (cytosol)
   Genes: CLO1313_RS04395 or CLO1313_RS00545

5. 2-isopropylmalate hydratase, EC 4.2.1.33
   3-Carboxy-3-hydroxy-4-methylpentanoate <=> 2-Isopropylmaleate + H2O  (cytosol)
   Genes: leuC or leuD

6. 3-isopropylmalate dehydratase, EC 4.2.1.33
   3-Carboxy-2-hydroxy-4-methylpentanoate <=> 2-Isopropylmaleate + H2O  (cytosol)
   Genes: leuC or leuD

7. Valine transaminase, EC 2.6.1.42, 2.6.1.6
   2-Oxoglutarate + L-Valine <=> 3-Methyl-2-oxobutanoate + L-Glutamate  (cytosol)
   Genes: CLO1313_RS06910

8. Isoleucine transaminase, EC 2.6.1.42
   2-Oxoglutarate + L-Isoleucine <=> (S)-3-Methyl-2-oxopentanoate + L-Glutamate  (cytosol)
   Genes: CLO1313_RS06910

9. Leucine transaminase, EC 2.6.1.42, 2.6.1.6, 2.6.1.67
   4-Methyl-2-oxopentanoate + L-Glutamate => 2-Oxoglutarate + L-Leucine  (cytosol)
   Genes: CLO1313_RS06910

10. Dihydroxy acid dehydratase  2 3 dihydroxy 3 methylpentanoate   mitochondrial, EC 4.2.1.9
   (R)-2,3-Dihydroxy-3-methylpentanoate => (S)-3-Methyl-2-oxopentanoate + H2O  (cytosol)
   Genes: ilvD

11. 3-isopropylmalate dehydrogenase, EC 1.1.1.85
   3-Carboxy-2-hydroxy-4-methylpentanoate + NAD+ <=> 3-Carboxy-4-methyl-2-oxopentanoate + H+ + NADH  (cytosol)
   Genes: leuB

12. 2-Oxo-4-methyl-3-carboxypentanoate decarboxylation, EC 1.1.1.85
   3-Carboxy-4-methyl-2-oxopentanoate + H+ => 4-Methyl-2-oxopentanoate + CO2  (cytosol)
   Genes: leuB